Lactobacillus reuteri strain CECT8605 (Tjmoutinho/Lactobacillus): Naphthalene degradation
Organism: Limosilactobacillus reuteri
7 reactions and 4 genes.
The model file names no subsystems; reactions are grouped by the subsystem or pathway that their identifiers have in BiGG, VMH, KEGG or MetaCyc, so a group may be only a fragment of its pathway.

- H2O + NAD + 3-Methylsalicylaldehyde <-> NADH + 2 H+ + 3-Methylsalicylate in the cytosol. rxn04723 (EC 1.2.1.-), encoded by 1598_._288_._peg_._751.
- NAD + (2-Naphthyl)methanol <-> NADH + H+ + 2-Naphthaldehyde in the cytosol. (2-naphthyl)methanol:NAD+ oxidoreductase (EC 1.1.1.1), encoded by 1598_._288_._peg_._1583 or 1598_._288_._peg_._1632 or 1598_._288_._peg_._412.
- H2O + NAD + 2-Naphthaldehyde <-> NADH + 2 H+ + 2-Naphthoic acid in the cytosol. rxn04737 (EC 1.2.1.-), encoded by 1598_._288_._peg_._751.
- H2O + NAD + Salicylaldehyde <-> NADH + 2 H+ + SALC in the cytosol. salicylaldehyde:NAD+ oxidoreductase (EC 1.2.1.-, 1.2.1.65), encoded by 1598_._288_._peg_._751.
- NAD + 1-Naphthalenemethanol <-> NADH + H+ + 1-Naphthaldehyde in the cytosol. 1-hydroxymethylnaphthalene:NAD+ oxidoreductase (EC 1.1.1.1), encoded by 1598_._288_._peg_._1583 or 1598_._288_._peg_._1632 or 1598_._288_._peg_._412.
- H2O + NAD + 1-Naphthaldehyde <-> NADH + 2 H+ + 1-Naphthoic acid in the cytosol. rxn04727 (EC 1.2.1.-), encoded by 1598_._288_._peg_._751.
- H2O + NAD + 4-Hydroxymethylsalicylaldehyde <-> NADH + 2 H+ + 4-Hydroxymethylsalicylate in the cytosol. rxn04744 (EC 1.2.1.-), encoded by 1598_._288_._peg_._751.